2-Oxocarboxylic acid metabolism - Aciduricibacillus chroicocephali
KEGG pathway achp01210
Organism: Aciduricibacillus chroicocephali (Prokaryotes > Bacteria > Bacilli > Aciduricibacillus)
Projected from a reference pathway through KEGG orthologs, so not all of it need apply to this organism.
Only part of this genome's gene assignments is listed here.
Class: Pathway map

Valine/isoleucine biosynthesis, pyruvate => valine / 2-oxobutanoate => isoleucine (module M00019, complete in this genome):
1) Pyruvate => (S)-2-Acetolactate. (S)-2-Acetolactate + CO2 <=> 2 Pyruvate (R00226, EC 2.2.1.6). Catalysed by acetolactate synthase I/II/III large subunit: ilvB (QR721_02120), QR721_13510; acetolactate synthase I/III small subunit: ilvN (QR721_02125).
2) (S)-2-Acetolactate <=> 3-Hydroxy-3-methyl-2-oxobutanoic acid (R05071, EC 1.1.1.86). Catalysed by ketol-acid reductoisomerase: ilvC (QR721_02130).
3) 3-Hydroxy-3-methyl-2-oxobutanoic acid => (R)-2,3-Dihydroxy-3-methylbutanoate. (R)-2,3-Dihydroxy-3-methylbutanoate + NADP+ <=> 3-Hydroxy-3-methyl-2-oxobutanoic acid + NADPH + H+ (R04440, EC 1.1.1.86). Catalysed by ketol-acid reductoisomerase: ilvC.
* Alternative to steps 2-3: (S)-2-Acetolactate => (R)-2,3-Dihydroxy-3-methylbutanoate. (R)-2,3-Dihydroxy-3-methylbutanoate + NADP+ <=> (S)-2-Acetolactate + NADPH + H+ (R04439, EC 1.1.1.86). Catalysed by ketol-acid reductoisomerase: ilvC.
4) (R)-2,3-Dihydroxy-3-methylbutanoate => 3-Methyl-2-oxobutanoic acid. (R)-2,3-Dihydroxy-3-methylbutanoate <=> 3-Methyl-2-oxobutanoic acid + H2O (R04441, EC 4.2.1.9). Catalysed by dihydroxy-acid dehydratase: ilvD (QR721_02890), ilvD (QR721_10625).
5) 3-Methyl-2-oxobutanoic acid <=> L-Valine. L-Valine + 2-Oxoglutarate <=> 3-Methyl-2-oxobutanoic acid + L-Glutamate (R01214, EC 2.6.1.42). Catalysed by branched-chain amino acid aminotransferase: ilvE (QR721_02115), QR721_10645.
6) New starting compound: 2-Oxobutanoate => (S)-2-Aceto-2-hydroxybutanoate. Pyruvate + 2-Oxobutanoate <=> (S)-2-Aceto-2-hydroxybutanoate + CO2 (R08648, EC 2.2.1.6). Catalysed by acetolactate synthase I/II/III large subunit: ilvB, QR721_13510; acetolactate synthase I/III small subunit: ilvN.
7) (S)-2-Aceto-2-hydroxybutanoate <=> (R)-3-Hydroxy-3-methyl-2-oxopentanoate (R05069, EC 1.1.1.86). Catalysed by ketol-acid reductoisomerase: ilvC.
8) (R)-3-Hydroxy-3-methyl-2-oxopentanoate => (R)-2,3-Dihydroxy-3-methylpentanoate. (R)-2,3-Dihydroxy-3-methylpentanoate + NADP+ <=> (R)-3-Hydroxy-3-methyl-2-oxopentanoate + NADPH + H+ (R05068, EC 1.1.1.86). Catalysed by ketol-acid reductoisomerase: ilvC.
9) (R)-2,3-Dihydroxy-3-methylpentanoate => (S)-3-Methyl-2-oxopentanoic acid. (R)-2,3-Dihydroxy-3-methylpentanoate <=> (S)-3-Methyl-2-oxopentanoic acid + H2O (R05070, EC 4.2.1.9). Catalysed by dihydroxy-acid dehydratase: ilvD.
10) (S)-3-Methyl-2-oxopentanoic acid <=> L-Isoleucine. L-Isoleucine + 2-Oxoglutarate <=> (S)-3-Methyl-2-oxopentanoic acid + L-Glutamate (R02199, EC 2.6.1.42). Catalysed by branched-chain amino acid aminotransferase: ilvE, QR721_10645.

Citrate cycle, first carbon oxidation, oxaloacetate => 2-oxoglutarate (module M00010, complete in this genome):
1) Oxaloacetate + Acetyl-CoA => Citrate. Citrate + CoA <=> Acetyl-CoA + H2O + Oxaloacetate (R00351, EC 2.3.3.5). Catalysed by 2-methylcitrate synthase: citZ (QR721_08960).
2) Citrate => Isocitrate. Citrate <=> cis-Aconitate + H2O (R01325, EC 4.2.1.3). Catalysed by aconitate hydratase A / 2-methylisocitrate dehydratase: acnA (QR721_06700). Then: Isocitrate <=> cis-Aconitate + H2O (R01900, EC 4.2.1.3). Catalysed by aconitate hydratase A / 2-methylisocitrate dehydratase: acnA. Alternatively: Citrate <=> Isocitrate (R01324, EC 4.2.1.3). Catalysed by aconitate hydratase A / 2-methylisocitrate dehydratase: acnA.
3) Isocitrate => 2-Oxoglutarate. Isocitrate + NADP+ <=> Oxalosuccinate + NADPH + H+ (R01899, EC 1.1.1.42). Catalysed by isocitrate dehydrogenase: icd (QR721_08955). Then: Oxalosuccinate <=> 2-Oxoglutarate + CO2 (R00268, EC 1.1.1.42). Catalysed by isocitrate dehydrogenase: icd. Alternatively: Isocitrate + NADP+ <=> 2-Oxoglutarate + CO2 + NADPH + H+ (R00267, EC 1.1.1.42). Catalysed by isocitrate dehydrogenase: icd.

Ornithine biosynthesis, glutamate => ornithine (module M00028, complete in this genome):
1) L-Glutamate => N-Acetyl-L-glutamate. Acetyl-CoA + L-Glutamate <=> CoA + N-Acetyl-L-glutamate (R00259, EC 2.3.1.1). Catalysed by glutamate N-acetyltransferase / amino-acid N-acetyltransferase: argJ (QR721_02025).
2) N-Acetyl-L-glutamate => N-Acetyl-L-glutamate 5-phosphate. ATP + N-Acetyl-L-glutamate <=> ADP + N-Acetyl-L-glutamate 5-phosphate (R02649, EC 2.7.2.8). Catalysed by acetylglutamate kinase: argB (QR721_02020).
3) N-Acetyl-L-glutamate 5-phosphate => N-Acetyl-L-glutamate 5-semialdehyde. N-Acetyl-L-glutamate 5-semialdehyde + Orthophosphate + NADP+ <=> N-Acetyl-L-glutamate 5-phosphate + NADPH + H+ (R03443, EC 1.2.1.38). Catalysed by N-acetyl-gamma-glutamyl-phosphate reductase: argC (QR721_02030).
4) N-Acetyl-L-glutamate 5-semialdehyde => N-Acetylornithine. N-Acetylornithine + 2-Oxoglutarate <=> N-Acetyl-L-glutamate 5-semialdehyde + L-Glutamate (R02283, EC 2.6.1.11). Catalysed by acetylornithine/N-succinyldiaminopimelate aminotransferase: QR721_02015.
5) N-Acetylornithine => L-Ornithine. N-Acetylornithine + L-Glutamate <=> L-Ornithine + N-Acetyl-L-glutamate (R02282, EC 2.3.1.35). Catalysed by glutamate N-acetyltransferase / amino-acid N-acetyltransferase: argJ.

Leucine biosynthesis, 2-oxoisovalerate => 2-oxoisocaproate (module M00432, complete in this genome):
1) 3-Methyl-2-oxobutanoic acid + Acetyl-CoA => alpha-Isopropylmalate. alpha-Isopropylmalate + CoA <=> Acetyl-CoA + 3-Methyl-2-oxobutanoic acid + H2O (R01213, EC 2.3.3.13). Catalysed by 2-isopropylmalate synthase: QR721_02135.
2) alpha-Isopropylmalate => (2R,3S)-3-Isopropylmalate. alpha-Isopropylmalate <=> 2-Isopropylmaleate + H2O (R03968, EC 4.2.1.33). Catalysed by 3-isopropylmalate/(R)-2-methylmalate dehydratase large subunit: leuC (QR721_02145); 3-isopropylmalate/(R)-2-methylmalate dehydratase small subunit: leuD (QR721_02150). Then: (2R,3S)-3-Isopropylmalate <=> 2-Isopropylmaleate + H2O (R04001, EC 4.2.1.33). Catalysed by 3-isopropylmalate/(R)-2-methylmalate dehydratase large subunit: leuC; 3-isopropylmalate/(R)-2-methylmalate dehydratase small subunit: leuD.
3) (2R,3S)-3-Isopropylmalate => 4-Methyl-2-oxopentanoate. (2R,3S)-3-Isopropylmalate + NAD+ <=> (2S)-2-Isopropyl-3-oxosuccinate + NADH + H+ (R04426, EC 1.1.1.85). Catalysed by 3-isopropylmalate dehydrogenase: leuB (QR721_02140). Then: 4-Methyl-2-oxopentanoate + CO2 <=> (2S)-2-Isopropyl-3-oxosuccinate (R01652). Non-enzymatic.

Ectoine biosynthesis, aspartate => ectoine (module M00033, complete in this genome):
1) L-Aspartate => 4-Phospho-L-aspartate. ATP + L-Aspartate <=> ADP + 4-Phospho-L-aspartate (R00480, EC 2.7.2.4). Catalysed by aspartate kinase: dapG (QR721_06295), QR721_07560.
2) 4-Phospho-L-aspartate => L-Aspartate 4-semialdehyde. L-Aspartate 4-semialdehyde + Orthophosphate + NADP+ <=> 4-Phospho-L-aspartate + NADPH + H+ (R02291, EC 1.2.1.11). Catalysed by aspartate-semialdehyde dehydrogenase: asd (QR721_06290).
3) L-Aspartate 4-semialdehyde => L-2,4-Diaminobutanoate. L-Glutamate + L-Aspartate 4-semialdehyde <=> 2-Oxoglutarate + L-2,4-Diaminobutanoate (R06977, EC 2.6.1.76). Catalysed by diaminobutyrate-2-oxoglutarate transaminase: ectB (QR721_10550).
4) L-2,4-Diaminobutanoate => N(gamma)-Acetyldiaminobutyrate. L-2,4-Diaminobutanoate + Acetyl-CoA <=> N(gamma)-Acetyldiaminobutyrate + CoA (R06978, EC 2.3.1.178). Catalysed by L-2,4-diaminobutyric acid acetyltransferase: ectA (QR721_10555).
5) N(gamma)-Acetyldiaminobutyrate => Ectoine. N(gamma)-Acetyldiaminobutyrate <=> H2O + Ectoine (R06979, EC 4.2.1.108). Catalysed by L-ectoine synthase: QR721_10545.

Isoleucine biosynthesis, pyruvate => 2-oxobutanoate (module M00535, partly present):
1) Pyruvate => (R)-2-Methylmalate. Reaction R07399.
2) (R)-2-Methylmalate => 2-Methylmaleate. (R)-2-Methylmalate <=> 2-Methylmaleate + H2O (R03896, EC 4.2.1.35). Catalysed by 3-isopropylmalate/(R)-2-methylmalate dehydratase large subunit: leuC; 3-isopropylmalate/(R)-2-methylmalate dehydratase small subunit: leuD.
3) 2-Methylmaleate => D-erythro-3-Methylmalate. 2-Methylmaleate + H2O <=> D-erythro-3-Methylmalate (R03898, EC 4.2.1.35). Catalysed by 3-isopropylmalate/(R)-2-methylmalate dehydratase large subunit: leuC; 3-isopropylmalate/(R)-2-methylmalate dehydratase small subunit: leuD.
4) D-erythro-3-Methylmalate => 2-Oxobutanoate. 2-Oxobutanoate + CO2 + NADH + H+ <=> D-erythro-3-Methylmalate + NAD+ (R00994, EC 1.1.1.85). Catalysed by 3-isopropylmalate dehydrogenase: leuB.

Further reactions:
* Links 2-Oxoglutarate + L-Phenylalanine and L-Glutamate + Phenylpyruvate. L-Phenylalanine + 2-Oxoglutarate <=> Phenylpyruvate + L-Glutamate (R00694, EC 2.6.1.1). Catalysed by aspartate aminotransferase: QR721_07035.
* Links 2-Oxoglutarate + L-Tyrosine and L-Glutamate + 3-(4-Hydroxyphenyl)pyruvate. L-Tyrosine + 2-Oxoglutarate <=> 3-(4-Hydroxyphenyl)pyruvate + L-Glutamate (R00734, EC 2.6.1.1). Catalysed by aspartate aminotransferase: QR721_07035.
* 2-Oxoglutarate => Succinyl-CoA. 2-Oxoglutarate + CoA + NAD+ <=> Succinyl-CoA + CO2 + NADH + H+ (R08549, EC 1.2.1.105). Catalysed by 2-oxoglutarate dehydrogenase E1 component: QR721_04495; dihydrolipoyl dehydrogenase: lpdA (QR721_05360), lpdA (QR721_07535); 2-oxoglutarate dehydrogenase E2 component (dihydrolipoamide succinyltransferase): odhB (QR721_04500).
* 2-Oxoadipate => Glutaryl-CoA. 2-Oxoadipate + CoA + NAD+ <=> Glutaryl-CoA + CO2 + NADH + H+ (R01933, EC 1.2.1.-). Catalysed by dihydrolipoyl dehydrogenase: lpdA; 2-oxoglutarate dehydrogenase E2 component (dihydrolipoamide succinyltransferase): odhB.
* Pyruvate => Acetyl-CoA. Pyruvate + CoA + NAD+ <=> Acetyl-CoA + CO2 + NADH + H+ (R00209, EC 1.2.1.104). Catalysed by pyruvate dehydrogenase E1 component subunit alpha: pdhA (QR721_05345); pyruvate dehydrogenase E1 component subunit beta: QR721_05350; dihydrolipoyl dehydrogenase: lpdA; pyruvate dehydrogenase E2 component (dihydrolipoyllysine-residue acetyltransferase): QR721_05355.
* 3-Methyl-2-oxobutanoic acid => 2-Methylpropanoyl-CoA. 3-Methyl-2-oxobutanoic acid + CoA + NAD+ <=> 2-Methylpropanoyl-CoA + CO2 + NADH + H+ (R01210, EC 1.2.1.25). Catalysed by 2-oxoisovalerate dehydrogenase E1 component subunit alpha: QR721_07530; 2-oxoisovalerate dehydrogenase E1 component subunit beta: QR721_07525; dihydrolipoyl dehydrogenase: lpdA; 2-oxoisovalerate dehydrogenase E2 component (dihydrolipoyl transacylase): QR721_07520.
* 2-Oxobutanoate <=> (S)-2-Aminobutanoate. (S)-2-Aminobutanoate + 2-Oxoglutarate <=> 2-Oxobutanoate + L-Glutamate (R10991, EC 2.6.1.42). Catalysed by branched-chain amino acid aminotransferase: ilvE, QR721_10645.
* (S)-3-Methyl-2-oxopentanoic acid => (S)-2-Methylbutanoyl-CoA. (S)-3-Methyl-2-oxopentanoic acid + CoA + NAD+ <=> (S)-2-Methylbutanoyl-CoA + CO2 + NADH + H+ (R03171, EC 1.2.1.25). Catalysed by 2-oxoisovalerate dehydrogenase E1 component subunit alpha: QR721_07530; 2-oxoisovalerate dehydrogenase E1 component subunit beta: QR721_07525; dihydrolipoyl dehydrogenase: lpdA; 2-oxoisovalerate dehydrogenase E2 component (dihydrolipoyl transacylase): QR721_07520.
* Oxaloacetate <=> L-Aspartate. L-Aspartate + 2-Oxoglutarate <=> Oxaloacetate + L-Glutamate (R00355, EC 2.6.1.1). Catalysed by aspartate aminotransferase: QR721_07035.
* alpha-Isopropylmalate => (2R,3S)-3-Isopropylmalate. (2R,3S)-3-Isopropylmalate <=> alpha-Isopropylmalate (R10170, EC 4.2.1.33). Catalysed by 3-isopropylmalate/(R)-2-methylmalate dehydratase large subunit: leuC; 3-isopropylmalate/(R)-2-methylmalate dehydratase small subunit: leuD.
* (2R,3S)-3-Isopropylmalate => 4-Methyl-2-oxopentanoate. (2R,3S)-3-Isopropylmalate + NAD+ <=> 4-Methyl-2-oxopentanoate + CO2 + NADH + H+ (R10052, EC 1.1.1.85). Catalysed by 3-isopropylmalate dehydrogenase: leuB.
* 4-Methyl-2-oxopentanoate <=> L-Leucine. L-Leucine + 2-Oxoglutarate <=> 4-Methyl-2-oxopentanoate + L-Glutamate (R01090, EC 2.6.1.42). Catalysed by branched-chain amino acid aminotransferase: ilvE, QR721_10645.
* 4-Methyl-2-oxopentanoate => 3-Methylbutanoyl-CoA. 4-Methyl-2-oxopentanoate + CoA + NAD+ <=> 3-Methylbutanoyl-CoA + CO2 + NADH + H+ (R01651, EC 1.2.1.25). Catalysed by 2-oxoisovalerate dehydrogenase E1 component subunit alpha: QR721_07530; 2-oxoisovalerate dehydrogenase E1 component subunit beta: QR721_07525; dihydrolipoyl dehydrogenase: lpdA; 2-oxoisovalerate dehydrogenase E2 component (dihydrolipoyl transacylase): QR721_07520.
* 2-(2'-Methylthio)ethylmalic acid <=> 3-(2'-Methylthio)ethylmalic acid (R08620, EC 4.2.1.170). Catalysed by 3-isopropylmalate/(R)-2-methylmalate dehydratase large subunit: leuC.
* Links 2-Oxo-5-methylthiopentanoic acid and Homomethionine. 2-Oxo-5-methylthiopentanoic acid + L-Amino acid <=> Homomethionine + 2-Oxo acid (R08622, EC 2.6.1.-). Catalysed by branched-chain amino acid aminotransferase: ilvE, QR721_10645.
* 2-(3'-Methylthio)propylmalic acid <=> 3-(3'-Methylthio)propylmalic acid (R08624, EC 4.2.1.170). Catalysed by 3-isopropylmalate/(R)-2-methylmalate dehydratase large subunit: leuC.
* Links 2-Oxo-6-methylthiohexanoic acid and Dihomomethionine. 2-Oxo-6-methylthiohexanoic acid + L-Amino acid <=> Dihomomethionine + 2-Oxo acid (R08626, EC 2.6.1.-). Catalysed by branched-chain amino acid aminotransferase: ilvE, QR721_10645.
* 2-(4'-Methylthio)butylmalic acid <=> 3-(4'-Methylthio)butylmalic acid (R08628, EC 4.2.1.170). Catalysed by 3-isopropylmalate/(R)-2-methylmalate dehydratase large subunit: leuC.
* 2-(5'-Methylthio)pentylmalic acid <=> 3-(5'-Methylthio)pentylmalic acid (R08634, EC 4.2.1.170). Catalysed by 3-isopropylmalate/(R)-2-methylmalate dehydratase large subunit: leuC.
* 2-(6'-Methylthio)hexylmalic acid <=> 3-(6'-Methylthio)hexylmalic acid (R08641, EC 4.2.1.170). Catalysed by 3-isopropylmalate/(R)-2-methylmalate dehydratase large subunit: leuC.
* 2-(7'-Methylthio)heptylmalic acid <=> 3-(7'-Methylthio)heptylmalic acid (R08645, EC 4.2.1.170). Catalysed by 3-isopropylmalate/(R)-2-methylmalate dehydratase large subunit: leuC.

Modules complete in this genome:
* Valine/isoleucine biosynthesis, pyruvate => valine / 2-oxobutanoate => isoleucine (M00019)
* Ornithine biosynthesis, glutamate => ornithine (M00028)
* Ectoine biosynthesis, aspartate => ectoine (M00033)
* Citrate cycle, first carbon oxidation, oxaloacetate => 2-oxoglutarate (M00010)
* Citrate cycle, second carbon oxidation, 2-oxoglutarate => oxaloacetate (M00011)
* Leucine biosynthesis, 2-oxoisovalerate => 2-oxoisocaproate (M00432)
* Pyruvate oxidation, pyruvate => acetyl-CoA (M00307)
